Iron uptake and metabolism in an organism or community that the file does not name
Subsystem of SRR9205691.asm1 (Gibbons-Lab/2021_microbiome_course_data), a genome-scale metabolic model of an organism or community that the file does not name. It holds 6 reactions and 4 genes.
The model file names no subsystems; reactions are grouped by the subsystem or pathway that their identifiers have in BiGG, VMH, KEGG or MetaCyc, so a group may be only a fragment of its pathway.

reaction | equation | compartment | EC | gene rule | PMID
FE3DCIT2abcpp: Iron transport from ferric dicitrate via ABC system  periplasm | ATP [cytosol] + Fe(III)dicitrate [periplasm] + H2O [cytosol] → ADP [cytosol] + Fe(III)dicitrate [cytosol] + H+ [cytosol] + Phosphate [cytosol] | several | - | k141_38_45 or (k141_58_12 and k141_58_13) | -
FE3DCITCH: Ferric dicitrate chelation | 2 Citrate + Iron (Fe3+) ⇌ Fe(III)dicitrate | cytosol | - | none (spontaneous) | -
FE3PYOVD2tonex: Ferrypioverdine  Pputida specific  Ton dependent transport | Ferrypyoverdine P putida KT2440 specific [extracellular space] + H+ [periplasm] → Ferrypyoverdine P putida KT2440 specific [periplasm] + H+ [cytosol] | several | - | - | -
FE3PYOVDDR2: Ferrypyoverdine  dissociation reduction  Pputida specific | 2 Ferrypyoverdine P putida KT2440 specific + Reduced pyrroloquinoline-quinone ⇌ 2 Fe2+ + 2 H+ + Pyrroloquinoline-quinone + 2 Pyoverdine P putida specific | periplasm | - | - | -
PYOVD2tex: Pyoverdine export system | ATP [cytosol] + H2O [cytosol] + Pyoverdine P putida specific [periplasm] → ADP [cytosol] + H+ [cytosol] + Phosphate [cytosol] + Pyoverdine P putida specific [extracellular space] | several | - | k141_24_183 | -
FE3PYOVDL2: Ferripyoverdine complex formation  P putida KT2440 specific | Iron (Fe3+) + Pyoverdine P putida specific ⇌ Ferrypyoverdine P putida KT2440 specific | extracellular space | - | none (spontaneous) | -

Genes: k141_38_45, k141_58_12, k141_58_13, k141_24_183